Fatty acid synthesis in Kluyvera ascorbata ATCC 33433
Subsystem of Kluyvera_ascorbata_ATCC_33433 (opencobra/cobratoolbox), a genome-scale metabolic model of Kluyvera ascorbata ATCC 33433. It holds 129 reactions and 15 genes.

reaction | equation | compartment | EC | gene rule | PMID
enoyl-[acyl-carrier-protein] reductase (NADH) (n-C10:0) | H+ + NADH + trans-Dec-2-enoyl-[acyl-carrier protein] => Decanoyl-ACP (n-C10:0ACP) + NAD+ | cytosol | 2.3.1.- | g.241367.CDS.3130 | -
3-oxoacyl-[acyl-carrier-protein] synthase (n-C12:0) | Decanoyl-ACP (n-C10:0ACP) + H+ + Malonyl-[acyl-carrier protein] => 3-Oxododecanoyl-[acyl-carrier protein] + acyl carrier protein + CO2 | cytosol | 2.3.1.86 | (g.241367.CDS.2827 and g.241367.CDS.2091) or g.241367.CDS.2618 | -
3-oxoacyl-[acyl-carrier-protein] reductase (n-C12:0) | 3-Oxododecanoyl-[acyl-carrier protein] + H+ + NADPH <=> (R)-3-Hydroxydodecanoyl-[acyl-carrier protein] + NADP+ | cytosol | 1.1.1.100, 2.3.1.-, 2.3.1.85 | g.241367.CDS.2684 or g.241367.CDS.2874 or g.241367.CDS.1631 or g.241367.CDS.2176 or g.241367.CDS.3322 or g.241367.CDS.1014 or g.241367.CDS.977 | -
acyl-[acyl-carrier-protein] synthetase  (n-C12:0) | acyl carrier protein + ATP + laurate => AMP + Dodecanoyl-ACP (n-C12:0ACP) + Diphosphate | cytosol | 6.2.1. | - | -
3-oxoacyl-[acyl-carrier-protein] synthase (n-C14:0) | Dodecanoyl-ACP (n-C12:0ACP) + H+ + Malonyl-[acyl-carrier protein] => 3-Oxotetradecanoyl-[acyl-carrier protein] + acyl carrier protein + CO2 | cytosol | 2.3.1.86 | (g.241367.CDS.2091 and g.241367.CDS.2827) or g.241367.CDS.2618 | -
3-oxoacyl-[acyl-carrier-protein] reductase (n-C14:0) | 3-Oxotetradecanoyl-[acyl-carrier protein] + H+ + NADPH <=> (R)-3-Hydroxytetradecanoyl-[acyl-carrier protein] + NADP+ | cytosol | 1.1.1.100, 2.3.1.-, 2.3.1.85 | g.241367.CDS.3322 or g.241367.CDS.1014 or g.241367.CDS.977 or g.241367.CDS.2684 or g.241367.CDS.1631 or g.241367.CDS.2874 or g.241367.CDS.2176 | -
Fatty-acyl-ACP synthase (n-C14:0ACP), reversed | acyl carrier protein + CO2 + H2O + Myristoyl-ACP (n-C14:0ACP) + 2 NADP+ => Dodecanoyl-ACP (n-C12:0ACP) + 3 H+ + Malonyl-[acyl-carrier protein] + 2 NADPH | cytosol | - | unknown gene | -
3-oxoacyl-[acyl-carrier-protein] synthase (n-C10:0) | H+ + Malonyl-[acyl-carrier protein] + Octanoyl-ACP (n-C8:0ACP) => 3-Oxodecanoyl-[acyl-carrier protein] + acyl carrier protein + CO2 | cytosol | 2.3.1.86 | (g.241367.CDS.2091 and g.241367.CDS.2827) or g.241367.CDS.2618 | -
3-oxoacyl-[acyl-carrier-protein] reductase (n-C10:0) | 3-Oxodecanoyl-[acyl-carrier protein] + H+ + NADPH <=> (R)-3-Hydroxydecanoyl-[acyl-carrier protein] + NADP+ | cytosol | 1.1.1.100, 2.3.1.-, 2.3.1.85 | g.241367.CDS.3322 or g.241367.CDS.1014 or g.241367.CDS.977 or g.241367.CDS.2684 or g.241367.CDS.1631 or g.241367.CDS.2874 or g.241367.CDS.2176 | -
10-methyl-undecanoyl-ACPmalonyl-[acyl-carrier-protein] C-acyltransferase (decarboxylating) | 10-methyl-undecanoyl-ACP + H+ + Malonyl-[acyl-carrier protein] => 12-methyl-3-oxo-tridecanoyl-ACP + acyl carrier protein + CO2 | cytosol | - | g.241367.CDS.2091 and g.241367.CDS.2827 | -
12-methyl-3-oxo-tridecanoyl-ACPNADP+ oxidoreductase | 12-methyl-3-oxo-tridecanoyl-ACP + H+ + NADPH <=> 12-methyl-3-hydroxy-tridecanoyl-ACP + NADP+ | cytosol | - | g.241367.CDS.3322 or g.241367.CDS.1014 or g.241367.CDS.977 or g.241367.CDS.2684 or g.241367.CDS.2874 or g.241367.CDS.1631 or g.241367.CDS.2176 | -
10-methyl-dodecanoyl-ACPmalonyl-[acyl-carrier-protein] C-acyltransferase (decarboxylating) | 10-methyl-dodecanoyl-ACP + H+ + Malonyl-[acyl-carrier protein] => 12-methyl-3-oxo-tetra-decanoyl-ACP + acyl carrier protein + CO2 | cytosol | - | g.241367.CDS.2091 and g.241367.CDS.2827 | -
12-methyl-3-oxo-tetra-decanoyl-ACPNADP+ oxidoreductase | 12-methyl-3-oxo-tetra-decanoyl-ACP + H+ + NADPH <=> 12-methyl-3-hydroxy-tetra-decanoyl-ACP + NADP+ | cytosol | - | g.241367.CDS.2684 or g.241367.CDS.2874 or g.241367.CDS.1631 or g.241367.CDS.2176 or g.241367.CDS.3322 or g.241367.CDS.1014 or g.241367.CDS.977 | -
12-methyl-3-hydroxy-tetra-decanoyl-ACP hydro-lyase | 12-methyl-3-hydroxy-tetra-decanoyl-ACP => 12-methyl-trans-tetra-dec-2-enoyl-ACP + H2O | cytosol | - | unknown gene | -
12-methyl-trans-tetra-dec-2-enoyl-ACPNAD+ oxidoreductase (A-specific) | 12-methyl-trans-tetra-dec-2-enoyl-ACP + H+ + NADH => 12-methyl-tetra-decanoyl-ACP + NAD+ | cytosol | - | g.241367.CDS.3130 | -
12-methyl-tetra-decanoyl-ACPmalonyl-[acyl-carrier-protein] C-acyltransferase (decarboxylating) | 12-methyl-tetra-decanoyl-ACP + H+ + Malonyl-[acyl-carrier protein] => 14-methyl-3-oxo-hexa-decanoyl-ACP + acyl carrier protein + CO2 | cytosol | - | g.241367.CDS.2091 and g.241367.CDS.2827 | -
14-methyl-3-oxo-hexa-decanoyl-ACPNADP+ oxidoreductase | 14-methyl-3-oxo-hexa-decanoyl-ACP + H+ + NADPH <=> 14-methyl-3-hydroxy-hexa-decanoyl-ACP + NADP+ | cytosol | - | g.241367.CDS.2684 or g.241367.CDS.2176 or g.241367.CDS.1631 or g.241367.CDS.2874 or g.241367.CDS.1014 or g.241367.CDS.3322 or g.241367.CDS.977 | -
14-methyl-3-hydroxy-hexa-decanoyl-ACP hydro-lyase | 14-methyl-3-hydroxy-hexa-decanoyl-ACP => 14-methyl-trans-hexa-dec-2-enoyl-ACP + H2O | cytosol | - | unknown gene | -
14-methyl-trans-hexa-dec-2-enoyl-ACPNAD+ oxidoreductase (A-specific) | 14-methyl-trans-hexa-dec-2-enoyl-ACP + H+ + NADH => 14-methyl-hexa-decanoyl-ACP + NAD+ | cytosol | - | g.241367.CDS.3130 | -
11-methyl-dodecanoyl-ACPmalonyl-[acyl-carrier-protein] C-acyltransferase (decarboxylating) | 11-methyl-dodecanoyl-ACP + H+ + Malonyl-[acyl-carrier protein] => 13-methyl-3-oxo-tetra-decanoyl-ACP + acyl carrier protein + CO2 | cytosol | - | g.241367.CDS.2827 and g.241367.CDS.2091 | -
13-methyl-3-oxo-tetra-decanoyl-ACPNADP+ oxidoreductase | 13-methyl-3-oxo-tetra-decanoyl-ACP + H+ + NADPH <=> 13-methyl-3-hydroxy-tetra-decanoyl-ACP + NADP+ | cytosol | - | g.241367.CDS.2684 or g.241367.CDS.1631 or g.241367.CDS.2874 or g.241367.CDS.2176 or g.241367.CDS.3322 or g.241367.CDS.1014 or g.241367.CDS.977 | -
13-methyl-3-hydroxy-tetra-decanoyl-ACP hydro-lyase | 13-methyl-3-hydroxy-tetra-decanoyl-ACP => 13-methyl-trans-tetra-dec-2-enoyl-ACP + H2O | cytosol | - | unknown gene | -
13-methyl-trans-tetra-dec-2-enoyl-ACPNAD+ oxidoreductase (A-specific) | 13-methyl-trans-tetra-dec-2-enoyl-ACP + H+ + NADH => 13-methyl-tetra-decanoyl-ACP + NAD+ | cytosol | - | g.241367.CDS.3130 | -
13-methyl-tetra-decanoyl-ACPmalonyl-[acyl-carrier-protein] C-acyltransferase (decarboxylating) | 13-methyl-tetra-decanoyl-ACP + H+ + Malonyl-[acyl-carrier protein] => 15-methyl-3-oxo-hexa-decanoyl-ACP + acyl carrier protein + CO2 | cytosol | - | g.241367.CDS.2091 and g.241367.CDS.2827 | -
15-methyl-3-oxo-hexa-decanoyl-ACPNADP+ oxidoreductase | 15-methyl-3-oxo-hexa-decanoyl-ACP + H+ + NADPH <=> 15-methyl-3-hydroxy-hexa-decanoyl-ACP + NADP+ | cytosol | - | g.241367.CDS.1014 or g.241367.CDS.3322 or g.241367.CDS.977 or g.241367.CDS.2684 or g.241367.CDS.2176 or g.241367.CDS.1631 or g.241367.CDS.2874 | -
15-methyl-3-hydroxy-hexa-decanoyl-ACP hydro-lyase | 15-methyl-3-hydroxy-hexa-decanoyl-ACP => 15-methyl-trans-hexa-dec-2-enoyl-ACP + H2O | cytosol | - | unknown gene | -
15-methyl-trans-hexa-dec-2-enoyl-ACPNAD+ oxidoreductase (A-specific) | 15-methyl-trans-hexa-dec-2-enoyl-ACP + H+ + NADH => 15-methyl-hexa-decanoyl-ACP + NAD+ | cytosol | - | g.241367.CDS.3130 | -
3-oxoacyl-[acyl-carrier-protein] synthase (n-C12:1) | cis-dec-3-enoyl-[acyl-carrier protein] (n-C10:1) + H+ + Malonyl-[acyl-carrier protein] => 3-oxo-cis-dodec-5-enoyl-[acyl-carrier protein] + acyl carrier protein + CO2 | cytosol | 2.3.1.41 | - | -
12-methyl-tridecanoyl-ACPmalonyl-[acyl-carrier-protein] C-acyltransferase (decarboxylating) | 12-methyl-tridecanoyl-ACP + H+ + Malonyl-[acyl-carrier protein] => 14-methyl-3-oxo-pentadecanoyl-ACP + acyl carrier protein + CO2 | cytosol | - | g.241367.CDS.2091 and g.241367.CDS.2827 | -
14-methyl-3-oxo-pentadecanoyl-ACPNADP+ oxidoreductase | 14-methyl-3-oxo-pentadecanoyl-ACP + H+ + NADPH <=> 14-methyl-3-hydroxy-pentadecanoyl-ACP + NADP+ | cytosol | - | g.241367.CDS.1631 or g.241367.CDS.2874 or g.241367.CDS.2176 or g.241367.CDS.2684 or g.241367.CDS.977 or g.241367.CDS.3322 or g.241367.CDS.1014 | -
3-oxoacyl-[acyl-carrier-protein] synthase (n-C14:1) | cis-dodec-5-enoyl-[acyl-carrier protein] (n-C12:1) + H+ + Malonyl-[acyl-carrier protein] => 3-oxo-cis-myristol-7-eoyl-[acyl-carrier protein] + acyl carrier protein + CO2 | cytosol | 2.3.1.41 | - | -
3-oxoacyl-[acyl-carrier-protein] synthase (n-C16:0) | H+ + Malonyl-[acyl-carrier protein] + Myristoyl-ACP (n-C14:0ACP) => 3-Oxohexadecanoyl-[acyl-carrier protein] + acyl carrier protein + CO2 | cytosol | 2.3.1.86 | (g.241367.CDS.2091 and g.241367.CDS.2827) or g.241367.CDS.2618 | -
3-oxoacyl-[acyl-carrier-protein] reductase (n-C16:0) | 3-Oxohexadecanoyl-[acyl-carrier protein] + H+ + NADPH <=> R-3-hydroxypalmitoyl-[acyl-carrier protein] + NADP+ | cytosol | 1.1.1.100, 2.3.1.-, 2.3.1.85 | g.241367.CDS.977 or g.241367.CDS.1014 or g.241367.CDS.3322 or g.241367.CDS.2176 or g.241367.CDS.1631 or g.241367.CDS.2874 or g.241367.CDS.2684 | -
3-oxoacyl-[acyl-carrier-protein] synthase (n-C16:1) | H+ + Malonyl-[acyl-carrier protein] + cis-tetradec-7-enoyl-[acyl-carrier protein] (n-C14:1) => 3-oxo-cis-palm-9-eoyl-[acyl-carrier protein] + acyl carrier protein + CO2 | cytosol | 2.3.1.41 | - | -
3-oxoacyl-[acyl-carrier-protein] synthase (n-C18:0) | H+ + Malonyl-[acyl-carrier protein] + Palmitoyl-ACP (n-C16:0ACP) => 3-Oxooctadecanoyl-[acyl-carrier protein] + acyl carrier protein + CO2 | cytosol | 2.3.1.41 | g.241367.CDS.2827 and g.241367.CDS.2091 | -
3-oxoacyl-[acyl-carrier-protein] reductase (n-C18:0) | 3-Oxooctadecanoyl-[acyl-carrier protein] + H+ + NADPH <=> (R)-3-Hydroxyoctadecanoyl-[acyl-carrier protein] + NADP+ | cytosol | 1.1.1.100 | g.241367.CDS.2684 or g.241367.CDS.1631 or g.241367.CDS.2874 or g.241367.CDS.2176 or g.241367.CDS.3322 or g.241367.CDS.1014 or g.241367.CDS.977 | -
3-oxoacyl-[acyl-carrier-protein] synthase (n-C18:1) | H+ + cis-hexadec-9-enoyl-[acyl-carrier protein] (n-C16:1) + Malonyl-[acyl-carrier protein] => 3-oxo-cis-vacc-11-enoyl-[acyl-carrier protein] + acyl carrier protein + CO2 | cytosol | 2.3.1.179 | - | -
2-methylpropionyl-ACPmalonyl-[acyl-carrier-protein] C-acyltransferase (decarboxylating) | 2-methylpropionyl-ACP,isobutyryl-ACP + H+ + Malonyl-[acyl-carrier protein] => 4-methyl-3-oxo-pentanoyl-ACP + acyl carrier protein + CO2 | cytosol | - | g.241367.CDS.2091 and g.241367.CDS.2827 | -
4-methyl-3-oxo-pentanoyl-ACPNADP+ oxidoreductase | 4-methyl-3-oxo-pentanoyl-ACP + H+ + NADPH <=> 4-methyl-3-hydroxy-pentanoyl-ACP + NADP+ | cytosol | - | g.241367.CDS.977 or g.241367.CDS.3322 or g.241367.CDS.1014 or g.241367.CDS.2874 or g.241367.CDS.1631 or g.241367.CDS.2176 or g.241367.CDS.2684 | -
3-methylbutanoyl-ACPmalonyl-[acyl-carrier-protein] C-acyltransferase (decarboxylating) | 3-methylbutanoyl-ACP,isovaleryl-ACP + H+ + Malonyl-[acyl-carrier protein] => 5-methyl-3-oxo-hexanoyl-ACP + acyl carrier protein + CO2 | cytosol | - | g.241367.CDS.2827 and g.241367.CDS.2091 | -
5-methyl-3-oxo-hexanoyl-ACPNADP+ oxidoreductase | 5-methyl-3-oxo-hexanoyl-ACP + H+ + NADPH <=> 5-methyl-3-hydroxy-hexanoyl-ACP + NADP+ | cytosol | - | g.241367.CDS.977 or g.241367.CDS.3322 or g.241367.CDS.1014 or g.241367.CDS.1631 or g.241367.CDS.2874 or g.241367.CDS.2176 or g.241367.CDS.2684 | -
5-methyl-3-hydroxy-hexanoyl-ACP hydro-lyase | 5-methyl-3-hydroxy-hexanoyl-ACP => 5-methyl-trans-hex-2-enoyl-ACP + H2O | cytosol | - | unknown gene | -
5-methyl-trans-hex-2-enoyl-ACPNAD+ oxidoreductase (A-specific) | 5-methyl-trans-hex-2-enoyl-ACP + H+ + NADH => 5-methyl-hexanoyl-ACP + NAD+ | cytosol | - | g.241367.CDS.3130 | -
5-methyl-hexanoyl-ACPmalonyl-[acyl-carrier-protein] C-acyltransferase (decarboxylating) | 5-methyl-hexanoyl-ACP + H+ + Malonyl-[acyl-carrier protein] => 7-methyl-3-oxo-octanoyl-ACP + acyl carrier protein + CO2 | cytosol | - | g.241367.CDS.2827 and g.241367.CDS.2091 | -
7-methyl-3-oxo-octanoyl-ACPNADP+ oxidoreductase | 7-methyl-3-oxo-octanoyl-ACP + H+ + NADPH <=> 7-methyl-3-hydroxy-octanoyl-ACP + NADP+ | cytosol | - | g.241367.CDS.1014 or g.241367.CDS.3322 or g.241367.CDS.977 or g.241367.CDS.2684 or g.241367.CDS.2176 or g.241367.CDS.2874 or g.241367.CDS.1631 | -
7-methyl-3-hydroxy-octanoyl-ACP hydro-lyase | 7-methyl-3-hydroxy-octanoyl-ACP => 7-methyl-trans-oct-2-enoyl-ACP + H2O | cytosol | - | unknown gene | -
7-methyl-trans-oct-2-enoyl-ACPNAD+ oxidoreductase (A-specific) | 7-methyl-trans-oct-2-enoyl-ACP + H+ + NADH => 7-methyl-octanoyl-ACP + NAD+ | cytosol | - | g.241367.CDS.3130 | -
7-methyl-octanoyl-ACPmalonyl-[acyl-carrier-protein] C-acyltransferase (decarboxylating) | 7-methyl-octanoyl-ACP + H+ + Malonyl-[acyl-carrier protein] => 9-methyl-3-oxo-decanoyl-ACP + acyl carrier protein + CO2 | cytosol | - | g.241367.CDS.2827 and g.241367.CDS.2091 | -
9-methyl-3-oxo-decanoyl-ACPNADP+ oxidoreductase | 9-methyl-3-oxo-decanoyl-ACP + H+ + NADPH <=> 9-methyl-3-hydroxy-decanoyl-ACP + NADP+ | cytosol | - | g.241367.CDS.977 or g.241367.CDS.3322 or g.241367.CDS.1014 or g.241367.CDS.2874 or g.241367.CDS.1631 or g.241367.CDS.2176 or g.241367.CDS.2684 | -
9-methyl-3-hydroxy-decanoyl-ACP hydro-lyase | 9-methyl-3-hydroxy-decanoyl-ACP => 9-methyl-trans-dec-2-enoyl-ACP + H2O | cytosol | - | unknown gene | -
9-methyl-trans-dec-2-enoyl-ACPNAD+ oxidoreductase (A-specific) | 9-methyl-trans-dec-2-enoyl-ACP + H+ + NADH => 9-methyl-decanoyl-ACP + NAD+ | cytosol | - | g.241367.CDS.3130 | -
9-methyl-decanoyl-ACPmalonyl-[acyl-carrier-protein] C-acyltransferase (decarboxylating) | 9-methyl-decanoyl-ACP + H+ + Malonyl-[acyl-carrier protein] => 11-methyl-3-oxo-dodecanoyl-ACP + acyl carrier protein + CO2 | cytosol | - | g.241367.CDS.2091 and g.241367.CDS.2827 | -
11-methyl-3-oxo-dodecanoyl-ACPNADP+ oxidoreductase | 11-methyl-3-oxo-dodecanoyl-ACP + H+ + NADPH <=> 11-methyl-3-hydroxy-dodecanoyl-ACP + NADP+ | cytosol | - | g.241367.CDS.1014 or g.241367.CDS.3322 or g.241367.CDS.977 or g.241367.CDS.2684 or g.241367.CDS.2176 or g.241367.CDS.2874 or g.241367.CDS.1631 | -
11-methyl-3-hydroxy-dodecanoyl-ACP hydro-lyase | 11-methyl-3-hydroxy-dodecanoyl-ACP => 11-methyl-trans-dodec-2-enoyl-ACP + H2O | cytosol | - | unknown gene | -
11-methyl-trans-dodec-2-enoyl-ACPNAD+ oxidoreductase (A-specific) | 11-methyl-trans-dodec-2-enoyl-ACP + H+ + NADH => 11-methyl-dodecanoyl-ACP + NAD+ | cytosol | - | g.241367.CDS.3130 | -
4-methyl-3-oxo-hexanoyl-ACPmalonyl-[acyl-carrier-protein] C-acyltransferase (decarboxylating) | 2-methylbutanoyl-ACP,2-methylbutyryl-ACP + H+ + Malonyl-[acyl-carrier protein] => 4-methyl-3-oxo-hexanoyl-ACP + acyl carrier protein + CO2 | cytosol | - | g.241367.CDS.2091 and g.241367.CDS.2827 | -
4-methyl-3-oxo-hexanoyl-ACPNADP+ oxidoreductase | 4-methyl-3-oxo-hexanoyl-ACP + H+ + NADPH <=> 4-methyl-3-hydroxy-hexanoyl-ACP + NADP+ | cytosol | - | g.241367.CDS.2684 or g.241367.CDS.2874 or g.241367.CDS.1631 or g.241367.CDS.2176 or g.241367.CDS.3322 or g.241367.CDS.1014 or g.241367.CDS.977 | -
4-methyl-3-hydroxy-hexanoyl-ACP hydro-lyase | 4-methyl-3-hydroxy-hexanoyl-ACP => 4-methyl-trans-hex-2-enoyl-ACP + H2O | cytosol | - | unknown gene | -
4-methyl-trans-hex-2-enoyl-ACPNAD+ oxidoreductase (A-specific) | 4-methyl-trans-hex-2-enoyl-ACP + H+ + NADH => 4-methyl-hexanoyl-ACP + NAD+ | cytosol | - | g.241367.CDS.3130 | -
4-methyl-hexanoyl-ACPmalonyl-[acyl-carrier-protein] C-acyltransferase (decarboxylating) | 4-methyl-hexanoyl-ACP + H+ + Malonyl-[acyl-carrier protein] => 6-methyl-3-oxo-octanoyl-ACP + acyl carrier protein + CO2 | cytosol | - | g.241367.CDS.2091 and g.241367.CDS.2827 | -
6-methyl-3-oxo-octanoyl-ACPNADP+ oxidoreductase | 6-methyl-3-oxo-octanoyl-ACP + H+ + NADPH <=> 6-methyl-3-hydroxy-octanoyl-ACP + NADP+ | cytosol | - | g.241367.CDS.977 or g.241367.CDS.1014 or g.241367.CDS.3322 or g.241367.CDS.2176 or g.241367.CDS.1631 or g.241367.CDS.2874 or g.241367.CDS.2684 | -
6-methyl-3-hydroxy-octanoyl-ACP hydro-lyase | 6-methyl-3-hydroxy-octanoyl-ACP => 6-methyl-trans-oct-2-enoyl-ACP + H2O | cytosol | - | unknown gene | -
6-methyl-trans-oct-2-enoyl-ACPNAD+ oxidoreductase (A-specific) | 6-methyl-trans-oct-2-enoyl-ACP + H+ + NADH => 6-methyl-octanoyl-ACP + NAD+ | cytosol | - | g.241367.CDS.3130 | -
6-methyl-octanoyl-ACPmalonyl-[acyl-carrier-protein] C-acyltransferase (decarboxylating) | 6-methyl-octanoyl-ACP + H+ + Malonyl-[acyl-carrier protein] => 8-methyl-3-oxo-decanoyl-ACP + acyl carrier protein + CO2 | cytosol | - | g.241367.CDS.2827 and g.241367.CDS.2091 | -
8-methyl-3-oxo-decanoyl-ACPNADP+ oxidoreductase | 8-methyl-3-oxo-decanoyl-ACP + H+ + NADPH <=> 8-methyl-3-hydroxy-decanoyl-ACP + NADP+ | cytosol | - | g.241367.CDS.977 or g.241367.CDS.3322 or g.241367.CDS.1014 or g.241367.CDS.1631 or g.241367.CDS.2874 or g.241367.CDS.2176 or g.241367.CDS.2684 | -
8-methyl-3-hydroxy-decanoyl-ACP hydro-lyase | 8-methyl-3-hydroxy-decanoyl-ACP => 8-methyl-trans-dec-2-enoyl-ACP + H2O | cytosol | - | unknown gene | -
8-methyl-trans-dec-2-enoyl-ACPNAD+ oxidoreductase (A-specific) | 8-methyl-trans-dec-2-enoyl-ACP + H+ + NADH => 8-methyl-decanoyl-ACP + NAD+ | cytosol | - | g.241367.CDS.3130 | -
8-methyl-decanoyl-ACPmalonyl-[acyl-carrier-protein] C-acyltransferase (decarboxylating) | 8-methyl-decanoyl-ACP + H+ + Malonyl-[acyl-carrier protein] => 10-methyl-3-oxo-dodecanoyl-ACP + acyl carrier protein + CO2 | cytosol | - | g.241367.CDS.2827 and g.241367.CDS.2091 | -
10-methyl-3-oxo-dodecanoyl-ACPNADP+ oxidoreductase | 10-methyl-3-oxo-dodecanoyl-ACP + H+ + NADPH <=> 10-methyl-3-hydroxy-dodecanoyl-ACP + NADP+ | cytosol | - | g.241367.CDS.2684 or g.241367.CDS.2874 or g.241367.CDS.1631 or g.241367.CDS.2176 or g.241367.CDS.3322 or g.241367.CDS.1014 or g.241367.CDS.977 | -
10-methyl-3-hydroxy-dodecanoyl-ACP hydro-lyase | 10-methyl-3-hydroxy-dodecanoyl-ACP => 10-methyl-trans-dodec-2-enoyl-ACP + H2O | cytosol | - | unknown gene | -
10-methyl-trans-dodec-2-enoyl-ACPNAD+ oxidoreductase (A-specific) | 10-methyl-trans-dodec-2-enoyl-ACP + H+ + NADH => 10-methyl-dodecanoyl-ACP + NAD+ | cytosol | - | g.241367.CDS.3130 | -
4-methyl-pentanoyl-ACPmalonyl-[acyl-carrier-protein] C-acyltransferase (decarboxylating) | 4-methyl-pentanoyl-ACP + H+ + Malonyl-[acyl-carrier protein] => 6-methyl-3-oxo-heptanoyl-ACP + acyl carrier protein + CO2 | cytosol | - | g.241367.CDS.2827 and g.241367.CDS.2091 | -
6-methyl-3-oxo-heptanoyl-ACPNADP+ oxidoreductase | 6-methyl-3-oxo-heptanoyl-ACP + H+ + NADPH <=> 6-methyl-3-hydroxy-heptanoyl-ACP + NADP+ | cytosol | - | g.241367.CDS.977 or g.241367.CDS.1014 or g.241367.CDS.3322 or g.241367.CDS.2176 or g.241367.CDS.1631 or g.241367.CDS.2874 or g.241367.CDS.2684 | -
3-oxoacyl-[acyl-carrier-protein] synthase (n-C6:0) | Butyryl-ACP (n-C4:0ACP) + H+ + Malonyl-[acyl-carrier protein] => 3-Oxohexanoyl-[acyl-carrier protein] + acyl carrier protein + CO2 | cytosol | 2.3.1.86 | (g.241367.CDS.2827 and g.241367.CDS.2091) or g.241367.CDS.2618 | -
3-oxoacyl-[acyl-carrier-protein] reductase (n-C6:0) | 3-Oxohexanoyl-[acyl-carrier protein] + H+ + NADPH <=> (R)-3-Hydroxyhexanoyl-[acyl-carrier protein] + NADP+ | cytosol | 1.1.1.100, 2.3.1.-, 2.3.1.85 | g.241367.CDS.2874 or g.241367.CDS.1631 or g.241367.CDS.2176 or g.241367.CDS.2684 or g.241367.CDS.977 or g.241367.CDS.3322 or g.241367.CDS.1014 | -
6-methyl-heptanoyl-ACPmalonyl-[acyl-carrier-protein] C-acyltransferase (decarboxylating) | 6-methyl-heptanoyl-ACP + H+ + Malonyl-[acyl-carrier protein] => 8-methyl-3-oxo-nonanoyl-ACP + acyl carrier protein + CO2 | cytosol | - | g.241367.CDS.2827 and g.241367.CDS.2091 | -
8-methyl-3-oxo-nonanoyl-ACPNADP+ oxidoreductase | 8-methyl-3-oxo-nonanoyl-ACP + H+ + NADPH <=> 8-methyl-3-hydroxy-nonanoyl-ACP + NADP+ | cytosol | - | g.241367.CDS.1014 or g.241367.CDS.3322 or g.241367.CDS.977 or g.241367.CDS.2684 or g.241367.CDS.2176 or g.241367.CDS.1631 or g.241367.CDS.2874 | -
3-oxoacyl-[acyl-carrier-protein] synthase (n-C8:0) | H+ + Hexanoyl-ACP (n-C6:0ACP) + Malonyl-[acyl-carrier protein] => 3-Oxooctanoyl-[acyl-carrier protein] + acyl carrier protein + CO2 | cytosol | 2.3.1.86 | (g.241367.CDS.2091 and g.241367.CDS.2827) or g.241367.CDS.2618 | -
3-oxoacyl-[acyl-carrier-protein] reductase (n-C8:0) | 3-Oxooctanoyl-[acyl-carrier protein] + H+ + NADPH <=> (R)-3-Hydroxyoctanoyl-[acyl-carrier protein] + NADP+ | cytosol | 1.1.1.100, 2.3.1.-, 2.3.1.85 | g.241367.CDS.3322 or g.241367.CDS.1014 or g.241367.CDS.977 or g.241367.CDS.2684 or g.241367.CDS.2874 or g.241367.CDS.1631 or g.241367.CDS.2176 | -
8-methyl-nonanoyl-ACPmalonyl-[acyl-carrier-protein] C-acyltransferase (decarboxylating) | 8-methyl-nonanoyl-ACP + H+ + Malonyl-[acyl-carrier protein] => 10-methyl-3-oxo-undecanoyl-ACP + acyl carrier protein + CO2 | cytosol | - | g.241367.CDS.2091 and g.241367.CDS.2827 | -
10-methyl-3-oxo-undecanoyl-ACPNADP+ oxidoreductase | 10-methyl-3-oxo-undecanoyl-ACP + H+ + NADPH <=> 10-methyl-3-hydroxy-undecanoyl-ACP + NADP+ | cytosol | - | g.241367.CDS.977 or g.241367.CDS.1014 or g.241367.CDS.3322 or g.241367.CDS.2176 or g.241367.CDS.2874 or g.241367.CDS.1631 or g.241367.CDS.2684 | -
beta-ketoacyl-ACP synthase | Acetyl-ACP + H+ + Malonyl-[acyl-carrier protein] => acyl carrier protein + Acetoacetyl-ACP + CO2 | cytosol | 2.3.1.-, 2.3.1.179, 2.3.1.180 | (g.241367.CDS.2091 and g.241367.CDS.2827) or g.241367.CDS.2618 | -
3-oxoacyl-[acyl-carrier-protein] reductase (n-C4:0) | Acetoacetyl-ACP + H+ + NADPH <=> (3R)-3-Hydroxyacyl-[acyl-carrier protein] + NADP+ | cytosol | 1.1.1.100 | g.241367.CDS.3322 or g.241367.CDS.1014 or g.241367.CDS.977 or g.241367.CDS.2684 or g.241367.CDS.1631 or g.241367.CDS.2874 or g.241367.CDS.2176 | -
3-hydroxy-palmetoyl-ACP synthesis | 2 H+ + Malonyl-[acyl-carrier protein] + Myristoyl-ACP (n-C14:0ACP) + NADPH => R-3-hydroxypalmitoyl-[acyl-carrier protein] + acyl carrier protein + CO2 + NADP+ | cytosol | - | - | -
10-methyl-trans-undec-2-enoyl-ACPNAD+ oxidoreductase (A-specific) | 10-methyl-trans-undec-2-enoyl-ACP + H+ + NADH => 10-methyl-undecanoyl-ACP + NAD+ | cytosol | - | g.241367.CDS.3130 | -
enoyl-[acyl-carrier-protein] reductase (NADH) (n-C12:0) | H+ + NADH + trans-Dodec-2-enoyl-[acyl-carrier protein] => Dodecanoyl-ACP (n-C12:0ACP) + NAD+ | cytosol | 2.3.1.- | g.241367.CDS.3130 | -
enoyl-[acyl-carrier-protein] reductase (NADH) (n-C12:1) | H+ + NADH + trans-3-cis-5-dodecenoyl-[acyl-carrier protein] => cis-dodec-5-enoyl-[acyl-carrier protein] (n-C12:1) + NAD+ | cytosol | 1.3.1.9 | - | -
12-methyl-trans-tridec-2-enoyl-ACPNAD+ oxidoreductase (A-specific) | 12-methyl-trans-tridec-2-enoyl-ACP + H+ + NADH => 12-methyl-tridecanoyl-ACP + NAD+ | cytosol | - | g.241367.CDS.3130 | -
enoyl-[acyl-carrier-protein] reductase (NADH) (n-C14:0) | H+ + NADH + trans-Tetradec-2-enoyl-[acyl-carrier protein] => Myristoyl-ACP (n-C14:0ACP) + NAD+ | cytosol | 2.3.1.- | g.241367.CDS.3130 | -
enoyl-[acyl-carrier-protein] reductase (NADH) (n-C14:1) | H+ + NADH + trans-3-cis-7-myristoleoyl-[acyl-carrier protein] => NAD+ + cis-tetradec-7-enoyl-[acyl-carrier protein] (n-C14:1) | cytosol | 1.3.1.9 | - | -
14-methyl-trans-pentadec-2-enoyl-ACPNAD+ oxidoreductase (A-specific) | 14-methyl-trans-pentadec-2-enoyl-ACP + H+ + NADH => 14-methyl-pentadecanoyl-ACP + NAD+ | cytosol | - | g.241367.CDS.3130 | -
enoyl-[acyl-carrier-protein] reductase (NADH) (n-C16:0) | H+ + NADH + trans-Hexadec-2-enoyl-[acyl-carrier protein] => NAD+ + Palmitoyl-ACP (n-C16:0ACP) | cytosol | 1.3.1.9 | g.241367.CDS.3130 | -
enoyl-[acyl-carrier-protein] reductase (NADH) (n-C16:1) | H+ + NADH + trans-3-cis-9-palmitoleoyl-[acyl-carrier protein] => cis-hexadec-9-enoyl-[acyl-carrier protein] (n-C16:1) + NAD+ | cytosol | 1.3.1.9 | - | -
enoyl-[acyl-carrier-protein] reductase (NADH) (n-C18:0) | H+ + NADH + trans-octadec-2-enoyl-[acyl-carrier protein] => NAD+ + Octadecanoyl-ACP (n-C18:0ACP) | cytosol | 1.3.1.9 | g.241367.CDS.3130 | -
enoyl-[acyl-carrier-protein] reductase (NADH) (n-C18:1) | H+ + NADH + trans-3-cis-11-vacceoyl-[acyl-carrier protein] => NAD+ + cis-octadec-11-enoyl-[acyl-carrier protein] (n-C18:1) | cytosol | 1.3.1.9 | - | -
enoyl-[acyl-carrier-protein] reductase (NADH) (n-C4:0) | But-2-enoyl-[acyl-carrier protein] + H+ + NADH => Butyryl-ACP (n-C4:0ACP) + NAD+ | cytosol | 2.3.1.- | g.241367.CDS.3130 | -
4-methyl-trans-pent-2-enoyl-ACPNAD+ oxidoreductase (A-specific) | 4-methyl-trans-pent-2-enoyl-ACP + H+ + NADH => 4-methyl-pentanoyl-ACP + NAD+ | cytosol | - | g.241367.CDS.3130 | -
enoyl-[acyl-carrier-protein] reductase (NADH) (n-C6:0) | H+ + NADH + trans-Hex-2-enoyl-[acyl-carrier protein] => Hexanoyl-ACP (n-C6:0ACP) + NAD+ | cytosol | 2.3.1.- | g.241367.CDS.3130 | -
6-methyl-trans-hept-2-enoyl-ACPNAD+ oxidoreductase (A-specific) | 6-methyl-trans-hept-2-enoyl-ACP + H+ + NADH => 6-methyl-heptanoyl-ACP + NAD+ | cytosol | - | g.241367.CDS.3130 | -
enoyl-[acyl-carrier-protein] reductase (NADH) (n-C8:0) | H+ + NADH + trans-Oct-2-enoyl-[acyl-carrier protein] => NAD+ + Octanoyl-ACP (n-C8:0ACP) | cytosol | 2.3.1.- | g.241367.CDS.3130 | -
8-methyl-trans-non-2-enoyl-ACPNAD+ oxidoreductase (A-specific) | 8-methyl-trans-non-2-enoyl-ACP + H+ + NADH => 8-methyl-nonanoyl-ACP + NAD+ | cytosol | - | g.241367.CDS.3130 | -
3-hydroxyacyl-CoA dehydratase (3-hydroxyisobutyryl-CoA) | 2-Methylprop-2-enoyl-CoA + H2O => (S)-3-Hydroxyisobutyryl-CoA | cytosol | 4.2.1.17 | g.241367.CDS.2383 or g.241367.CDS.2413 or g.241367.CDS.4112 | -
2-Methylprop-2-enoyl-CoA (2-Methylbut-2-enoyl-CoA) | 2-methylcrotonoyl-CoA(4-) + H2O <=> (2S,3S)-3-hydroxy-2-methylbutanoyl-CoA(4-) | cytosol | - | g.241367.CDS.2383 or g.241367.CDS.2413 or g.241367.CDS.4112 | -
3-hydroxyacyl-CoA dehydrogenase (2-Methylacetoacetyl-CoA) | (2S,3S)-3-hydroxy-2-methylbutanoyl-CoA(4-) + NAD+ <=> 2-methylacetoacetyl-CoA(4-) + H+ + NADH | cytosol | 1.1.1.178, 1.1.1.35 | (unknown gene and (g.241367.CDS.2383 or g.241367.CDS.2413)) or (g.241367.CDS.2413 or g.241367.CDS.2383) | -
fatty-acid--CoA ligase (tetradecanoate) | ATP + CoA + tetradecanoate (n-C14:0) <=> AMP + Diphosphate + Tetradecanoyl-CoA (n-C14:0CoA) | cytosol | - | g.241367.CDS.3870 | -
fatty-acid--CoA ligase (hexadecanoate) | ATP + CoA + Hexadecanoate (n-C16:0) <=> AMP + Palmitoyl-CoA (n-C16:0CoA) + Diphosphate | cytosol | 6.2.1.3 | g.241367.CDS.3870 | -
Fatty-Acid- Coenzyme A Ligase (Hexadecenoate) | ATP + CoA + Hexadecenoate (n-C16:1) <=> AMP + Hexadecenoyl-CoA (n-C16:1CoA) + Diphosphate | cytosol | - | g.241367.CDS.3870 | -
fatty-acid--CoA ligase (octadecanoate) | ATP + CoA + octadecanoate (n-C18:0) <=> AMP + Diphosphate + Stearoyl-CoA (n-C18:0CoA) | cytosol | 6.2.1.3 | g.241367.CDS.3870 | -
fatty-acid--CoA ligase (octadecenoate) | ATP + CoA + octadecenoate (n-C18:1) <=> AMP + Octadecenoyl-CoA (n-C18:1CoA) + Diphosphate | cytosol | - | g.241367.CDS.3870 | -
fatty-acid--CoA ligase (ANTEISO15) | ATP + CoA + Fatty acid (Anteiso-C15:0) <=> fa4coa,Anteiso-C15:0 CoA Anteisopentadecanoyl-CoA + AMP + Diphosphate | cytosol | - | g.241367.CDS.3870 | -
fatty-acid--CoA ligase (ANTEISO17) | ATP + CoA + Fatty acid (Anteiso-C17:0) <=> fa12coa,Anteiso-C17:0 CoA Anteisoheptadecanoyl-CoA + AMP + Diphosphate | cytosol | - | g.241367.CDS.3870 | -
fatty-acid--CoA ligase (ISO14) | ATP + CoA + Fatty acid (Iso-C14:0) <=> AMP + fa1coa,Iso-C14:0 CoA Isotetradecanoyl-CoA + Diphosphate | cytosol | - | g.241367.CDS.3870 | -
fatty-acid--CoA ligase (ISO15) | ATP + CoA + Fatty acid (Iso-C15:0) <=> AMP + fa3coa,Iso-C15:0 CoA Isopentadecanoyl-CoA + Diphosphate | cytosol | - | g.241367.CDS.3870 | -
fatty-acid--CoA ligase (ISO16) | ATP + CoA + Fatty acid (iso-C16:0) <=> AMP + fa6coa,Iso-C16:0 CoA Isohexadecanoyl-CoA + Diphosphate | cytosol | - | g.241367.CDS.3870 | -
fatty-acid--CoA ligase (ISO17) | ATP + CoA + Fatty acid (Iso-C17:0) <=> AMP + fa11coa, Iso-C17:0 CoA Isoheptadecanoyl-CoA + Diphosphate | cytosol | - | g.241367.CDS.3870 | -
3-hydroxyacyl-CoA dehydrogenase (acetoacetyl-CoA) | Acetoacetyl-CoA + H+ + NADH <=> (S)-3-hydroxybutanoyl-CoA(4-) + NAD+ | cytosol | 1.1.1.35 | (unknown gene and (g.241367.CDS.2383 or g.241367.CDS.2413)) or (g.241367.CDS.2413 or g.241367.CDS.2383) | -
3-hydroxyacyl-CoA dehydratase (3-hydroxybutanoyl-CoA) | (S)-3-hydroxybutanoyl-CoA(4-) <=> crotonoyl-CoA(4-) + H2O | cytosol | 4.2.1.150, 4.2.1.17, 4.2.1.55 | g.241367.CDS.2383 or g.241367.CDS.4112 or g.241367.CDS.2413 | -
3-hydroxyacyl-CoA dehydrogenase (3-oxohexanoyl-CoA) | 3-Oxohexanoyl-CoA + H+ + NADH <=> (S)-3-Hydroxyhexanoyl-CoA + NAD+ | cytosol | 1.1.1.211, 1.1.1.35 | ((g.241367.CDS.2383 or g.241367.CDS.2413) and unknown gene) or (g.241367.CDS.2413 or g.241367.CDS.2383) | -
3-hydroxyacyl-CoA dehydrogenase (3-oxooctanoyl-CoA) | 3-Oxooctanoyl-CoA + H+ + NADH <=> (S)-3-Hydroxyoctanoyl-CoA + NAD+ | cytosol | 1.1.1.211, 1.1.1.35 | (unknown gene and (g.241367.CDS.2383 or g.241367.CDS.2413)) or (g.241367.CDS.2413 or g.241367.CDS.2383) | -
3-hydroxyacyl-CoA dehydratase (3-hydroxyoctanoyl-CoA) | (S)-3-Hydroxyoctanoyl-CoA <=> H2O + trans-Oct-2-enoyl-CoA | cytosol | 4.2.1.17, 4.2.1.74 | g.241367.CDS.2383 or g.241367.CDS.4112 or g.241367.CDS.2413 | -
3-hydroxyacyl-CoA dehydrogenase (3-oxodecanoyl-CoA) | 3-Oxodecanoyl-CoA + H+ + NADH <=> (S)-3-Hydroxydecanoyl-CoA + NAD+ | cytosol | 1.1.1.211, 1.1.1.35 | ((g.241367.CDS.2383 or g.241367.CDS.2413) and unknown gene) or (g.241367.CDS.2383 or g.241367.CDS.2413) | -
3-hydroxyacyl-CoA dehydratase (3-hydroxydecanoyl-CoA) | (S)-3-Hydroxydecanoyl-CoA <=> trans-Dec-2-enoyl-CoA + H2O | cytosol | 4.2.1.17, 4.2.1.74 | g.241367.CDS.4112 or g.241367.CDS.2413 or g.241367.CDS.2383 | -
3-hydroxyacyl-CoA dehydrogenase (3-oxododecanoyl-CoA) | 3-Oxododecanoyl-CoA + H+ + NADH <=> (S)-3-Hydroxydodecanoyl-CoA + NAD+ | cytosol | 1.1.1.211, 1.1.1.35 | ((g.241367.CDS.2383 or g.241367.CDS.2413) and unknown gene) or (g.241367.CDS.2413 or g.241367.CDS.2383) | -
3-hydroxyacyl-CoA dehydratase (3-hydroxydodecanoyl-CoA) | (S)-3-Hydroxydodecanoyl-CoA <=> trans-Dodec-2-enoyl-CoA + H2O | cytosol | 4.2.1.17, 4.2.1.74 | g.241367.CDS.2383 or g.241367.CDS.2413 or g.241367.CDS.4112 | -
3-hydroxyacyl-CoA dehydrogenase (3-oxotetradecanoyl-CoA) | 3-Oxotetradecanoyl-CoA + H+ + NADH <=> (S)-3-Hydroxytetradecanoyl-CoA + NAD+ | cytosol | 1.1.1.211, 1.1.1.35 | (unknown gene and (g.241367.CDS.2383 or g.241367.CDS.2413)) or (g.241367.CDS.2413 or g.241367.CDS.2383) | -
3-hydroxyacyl-CoA dehydratase (3-hydroxytetradecanoyl-CoA) | (S)-3-Hydroxytetradecanoyl-CoA <=> H2O + trans-Tetradec-2-enoyl-CoA | cytosol | 4.2.1.17, 4.2.1.74 | g.241367.CDS.2413 or g.241367.CDS.4112 or g.241367.CDS.2383 | -
3-hydroxyacyl-CoA dehydrogenase (3-oxohexadecanoyl-CoA) | 3-oxopalmitoyl-CoA(4-) + H+ + NADH <=> (S)-3-Hydroxyhexadecanoyl-CoA + NAD+ | cytosol | 1.1.1.211, 1.1.1.35 | ((g.241367.CDS.2383 or g.241367.CDS.2413) and unknown gene) or (g.241367.CDS.2383 or g.241367.CDS.2413) | -
3-hydroxyacyl-CoA dehydratase (3-hydroxyhexadecanoyl-CoA) | (S)-3-Hydroxyhexadecanoyl-CoA <=> H2O + trans-Hexadec-2-enoyl-CoA | cytosol | 4.2.1.17, 4.2.1.74 | g.241367.CDS.4112 or g.241367.CDS.2413 or g.241367.CDS.2383 | -
3-hydroxyadipyl-CoA dehydrogenase (NADH) | (3S)-3-Hydroxyadipyl-CoA + NAD+ => H+ + NADH + 3-Oxoadipyl-CoA | cytosol | 1.1.1.157, 1.1.1.35 | (unknown gene and (g.241367.CDS.2413 or g.241367.CDS.2383)) or (g.241367.CDS.2413 or g.241367.CDS.2383) | -